Fatty acid synthesis in Bacillus mycoides AH603 (part 2 of 2)
Subsystem of AGORA2 Bacillus mycoides AH603, a genome-scale metabolic model of Bacillus mycoides AH603, version 2.01. It holds 127 reactions and 38 genes.

66. 10-methyl-3-oxo-undecanoyl-ACPNADP+ oxidoreductase (3OAR10M11), EC 1.1.1.100
   10-methyl-3-oxo-undecanoyl-ACP + proton + Nicotinamide adenine dinucleotide phosphate - reduced <-> 10-methyl-3-hydroxy-undecanoyl-ACP + Nicotinamide adenine dinucleotide phosphate  (cytosol)
   Genes: BCERE0026_RS17460 or BCERE0026_RS11400 or BCERE0026_RS00825 or BCERE0026_RS08930 or BCERE0026_RS10550 or BCERE0026_RS18655 or BCERE0026_RS11745 or BCERE0026_RS21760 or BCERE0026_RS15820
   MetaNetX MNXR27696

67. 3-hydroxyacyl-CoA dehydratase (3-hydroxyisobutyryl-CoA) (ECOAH12), EC 4.2.1.17
   2-Methylprop-2-enoyl-CoA + Water -> (S)-3-Hydroxyisobutyryl-CoA  (cytosol)
   Genes: WP_002138524.1 or WP_002064005.1 or WP_002033079.1 or BCERE0026_RS21170 or WP_002015489.1 or WP_002015250.1 or WP_002064880.1
   MetaNetX MNXR32870

68. 3-hydroxyacyl-CoA ((R)-3-hydroxybutanoyl-CoA) (ECOAH1R), EC 4.2.1.55
   (R)-3-hydroxybutanoyl-CoA(4-) <-> crotonoyl-CoA(4-) + Water  (cytosol)
   Genes: WP_001067911.1 or WP_002065524.1 or BCERE0026_RS05975 or BCERE0026_RS04175
   MetaNetX MNXR154

69. 3-hydroxyacyl-CoA dehydratase (3-hydroxybutanoyl-CoA) (ECOAH1), EC 4.2.1.17
   (S)-3-hydroxybutanoyl-CoA(4-) <-> crotonoyl-CoA(4-) + Water  (cytosol)
   Genes: WP_002064880.1 or WP_002015250.1 or WP_002015489.1 or BCERE0026_RS21170 or WP_002033079.1 or WP_002138524.1 or WP_002064005.1
   MetaNetX MNXR1863

70. 2-Methylprop-2-enoyl-CoA (2-Methylbut-2-enoyl-CoA) (ECOAH9), EC 4.2.1.17
   2-methylcrotonoyl-CoA(4-) + Water <-> (2S,3S)-3-hydroxy-2-methylbutanoyl-CoA(4-)  (cytosol)
   Genes: (WP_002064880.1 or WP_002015250.1 or WP_002033079.1 or WP_002015489.1 or BCERE0026_RS21170 or WP_002138524.1 or WP_002064005.1) or BCERE0026_RS23395
   MetaNetX MNXR1873

71. 3-hydroxyacyl-CoA dehydrogenase (2-Methylacetoacetyl-CoA) (HACD9), EC 1.1.1.35
   (2S,3S)-3-hydroxy-2-methylbutanoyl-CoA(4-) + Nicotinamide adenine dinucleotide <-> 2-methylacetoacetyl-CoA(4-) + proton + Nicotinamide adenine dinucleotide - reduced  (cytosol)
   Genes: (BCERE0026_RS23395 and (WP_002067994.1 or BCERE0026_RS23395)) or (WP_002067994.1 or BCERE0026_RS23395)
   MetaNetX MNXR2909

72. Fatty-Acid- Coenzyme A Ligase (Tetradecanoate) (FACOAL140i), EC 6.2.1.3
   ATP + Coenzyme A + tetradecanoate (n-C14:0) -> AMP + Diphosphate + Tetradecanoyl-CoA (n-C14:0CoA)  (cytosol)
   Genes: WP_033707209.1 or WP_002066622.1 or BCERE0026_RS04105 or BCERE0026_RS08755 or WP_033706451.1 or WP_002064160.1 or BCERE0026_RS16585 or BCERE0026_RS15180 or BCERE0026_RS11275 or BCERE0026_RS04940 or BCERE0026_RS21160

73. C160 Fatty Acid Activation (FACOAL160i), EC 6.2.1.3
   ATP + Coenzyme A + Hexadecanoate (n-C16:0) -> AMP + Palmitoyl-CoA (n-C16:0CoA) + Diphosphate  (cytosol)
   Genes: (BCERE0026_RS11275 or BCERE0026_RS16585 or BCERE0026_RS15180 or BCERE0026_RS21160 or BCERE0026_RS04940 or WP_033706451.1 or WP_002064160.1 or BCERE0026_RS08755 or WP_033707209.1 or BCERE0026_RS04105 or WP_002066622.1) or BCERE0026_RS11595

74. Fatty-Acid- Coenzyme A Ligase (Hexadecenoate) (FACOAL161)
   ATP + Coenzyme A + Hexadecenoate (n-C16:1) <-> AMP + Hexadecenoyl-CoA (n-C16:1CoA) + Diphosphate  (cytosol)
   Genes: BCERE0026_RS08755 or WP_033707209.1 or BCERE0026_RS04105 or WP_002066622.1 or BCERE0026_RS11275 or BCERE0026_RS16585 or BCERE0026_RS15180 or BCERE0026_RS21160 or BCERE0026_RS04940 or WP_033706451.1 or WP_002064160.1
   MetaNetX MNXR99156

75. C180 Fatty Acid Activation (FACOAL180i), EC 6.2.1.3
   ATP + Coenzyme A + octadecanoate (n-C18:0) -> AMP + Diphosphate + Stearoyl-CoA (n-C18:0CoA)  (cytosol)
   Genes: BCERE0026_RS08755 or WP_002066622.1 or BCERE0026_RS04105 or WP_033707209.1 or BCERE0026_RS04940 or BCERE0026_RS21160 or BCERE0026_RS16585 or BCERE0026_RS15180 or BCERE0026_RS11275 or WP_002064160.1 or WP_033706451.1

76. C181 Fatty Acid Activation (FACOAL181i), EC 6.2.1.3
   ATP + Coenzyme A + octadecenoate (n-C18:1) -> AMP + Octadecenoyl-CoA (n-C18:1CoA) + Diphosphate  (cytosol)
   Genes: BCERE0026_RS08755 or BCERE0026_RS04105 or WP_002066622.1 or WP_033707209.1 or BCERE0026_RS21160 or BCERE0026_RS04940 or BCERE0026_RS11275 or BCERE0026_RS16585 or BCERE0026_RS15180 or WP_002064160.1 or WP_033706451.1

77. fatty-acid--CoA ligase (ANTEISO15) (FACOALAI15), EC 6.2.1.3
   ATP + Coenzyme A + Fatty acid (Anteiso-C15:0) <-> fa4coa,Anteiso-C15:0 CoA Anteisopentadecanoyl-CoA + AMP + Diphosphate  (cytosol)
   Genes: BCERE0026_RS21160 or BCERE0026_RS04940 or BCERE0026_RS11275 or BCERE0026_RS16585 or BCERE0026_RS15180 or WP_002064160.1 or WP_033706451.1 or BCERE0026_RS08755 or BCERE0026_RS04105 or WP_002066622.1 or WP_033707209.1
   MetaNetX MNXR27602

78. fatty-acid--CoA ligase (ANTEISO17) (FACOALAI17), EC 6.2.1.3
   ATP + Coenzyme A + Fatty acid (Anteiso-C17:0) <-> fa12coa,Anteiso-C17:0 CoA Anteisoheptadecanoyl-CoA + AMP + Diphosphate  (cytosol)
   Genes: BCERE0026_RS04940 or BCERE0026_RS21160 or BCERE0026_RS16585 or BCERE0026_RS15180 or BCERE0026_RS11275 or WP_002064160.1 or WP_033706451.1 or BCERE0026_RS08755 or WP_002066622.1 or BCERE0026_RS04105 or WP_033707209.1
   MetaNetX MNXR27605

79. fatty-acid--CoA ligase (ISO14) (FACOALI14), EC 6.2.1.3
   ATP + Coenzyme A + Fatty acid (Iso-C14:0) <-> AMP + fa1coa,Iso-C14:0 CoA Isotetradecanoyl-CoA + Diphosphate  (cytosol)
   Genes: BCERE0026_RS11275 or BCERE0026_RS16585 or BCERE0026_RS15180 or BCERE0026_RS21160 or BCERE0026_RS04940 or WP_033706451.1 or WP_002064160.1 or BCERE0026_RS08755 or WP_033707209.1 or BCERE0026_RS04105 or WP_002066622.1
   MetaNetX MNXR27601

80. fatty-acid--CoA ligase (ISO15) (FACOALI15), EC 6.2.1.3
   ATP + Coenzyme A + Fatty acid (Iso-C15:0) <-> AMP + fa3coa,Iso-C15:0 CoA Isopentadecanoyl-CoA + Diphosphate  (cytosol)
   Genes: WP_002066622.1 or BCERE0026_RS04105 or WP_033707209.1 or BCERE0026_RS08755 or WP_002064160.1 or WP_033706451.1 or BCERE0026_RS04940 or BCERE0026_RS21160 or BCERE0026_RS16585 or BCERE0026_RS15180 or BCERE0026_RS11275
   MetaNetX MNXR27603

81. fatty-acid--CoA ligase (ISO16) (FACOALI16), EC 6.2.1.3
   ATP + Coenzyme A + Fatty acid (iso-C16:0) <-> AMP + fa6coa,Iso-C16:0 CoA Isohexadecanoyl-CoA + Diphosphate  (cytosol)
   Genes: WP_033706451.1 or WP_002064160.1 or BCERE0026_RS11275 or BCERE0026_RS16585 or BCERE0026_RS15180 or BCERE0026_RS21160 or BCERE0026_RS04940 or WP_033707209.1 or BCERE0026_RS04105 or WP_002066622.1 or BCERE0026_RS08755
   MetaNetX MNXR27604

82. fatty-acid--CoA ligase (ISO17) (FACOALI17), EC 6.2.1.3
   ATP + Coenzyme A + Fatty acid (Iso-C17:0) <-> AMP + fa11coa, Iso-C17:0 CoA Isoheptadecanoyl-CoA + Diphosphate  (cytosol)
   Genes: BCERE0026_RS15180 or BCERE0026_RS16585 or BCERE0026_RS11275 or BCERE0026_RS04940 or BCERE0026_RS21160 or WP_033706451.1 or WP_002064160.1 or BCERE0026_RS08755 or WP_033707209.1 or WP_002066622.1 or BCERE0026_RS04105
   MetaNetX MNXR27606

83. 3-hydroxyacyl-CoA dehydrogenase (acetoacetyl-CoA) (HACD1), EC 1.1.1.35
   Acetoacetyl-CoA + proton + Nicotinamide adenine dinucleotide - reduced <-> (S)-3-hydroxybutanoyl-CoA(4-) + Nicotinamide adenine dinucleotide  (cytosol)
   Genes: (BCERE0026_RS23395 and (BCERE0026_RS23395 or WP_002067994.1)) or (BCERE0026_RS23395 or WP_002067994.1)
   MetaNetX MNXR2899

84. 3-hydroxyacyl-CoA dehydrogenase (3-oxohexanoyl-CoA) (HACD2), EC 1.1.1.35
   3-Oxohexanoyl-CoA + proton + Nicotinamide adenine dinucleotide - reduced <-> (S)-3-Hydroxyhexanoyl-CoA + Nicotinamide adenine dinucleotide  (cytosol)
   Genes: (BCERE0026_RS23395 and (WP_002067994.1 or BCERE0026_RS23395)) or (BCERE0026_RS23395 or WP_002067994.1)
   MetaNetX MNXR2901

85. 3-hydroxyacyl-CoA dehydrogenase (3-oxooctanoyl-CoA) (HACD3), EC 1.1.1.35
   3-Oxooctanoyl-CoA + proton + Nicotinamide adenine dinucleotide - reduced <-> (S)-3-Hydroxyoctanoyl-CoA + Nicotinamide adenine dinucleotide  (cytosol)
   Genes: (BCERE0026_RS23395 and (WP_002067994.1 or BCERE0026_RS23395)) or (BCERE0026_RS23395 or WP_002067994.1)
   MetaNetX MNXR2902

86. 3-hydroxyacyl-CoA dehydratase (3-hydroxyoctanoyl-CoA) (ECOAH3), EC 4.2.1.17
   (S)-3-Hydroxyoctanoyl-CoA <-> Water + trans-Oct-2-enoyl-CoA  (cytosol)
   Genes: WP_002015250.1 or WP_002064880.1 or WP_002033079.1 or BCERE0026_RS21170 or WP_002015489.1 or WP_002138524.1 or WP_002064005.1
   MetaNetX MNXR1867

87. 3-hydroxyacyl-CoA dehydrogenase (3-oxodecanoyl-CoA) (HACD4), EC 1.1.1.35
   3-Oxodecanoyl-CoA + proton + Nicotinamide adenine dinucleotide - reduced <-> (S)-3-Hydroxydecanoyl-CoA + Nicotinamide adenine dinucleotide  (cytosol)
   Genes: ((WP_002067994.1 or BCERE0026_RS23395) and BCERE0026_RS23395) or (WP_002067994.1 or BCERE0026_RS23395)
   MetaNetX MNXR2903

88. 3-hydroxyacyl-CoA dehydratase (3-hydroxydecanoyl-CoA) (ECOAH4), EC 4.2.1.17
   (S)-3-Hydroxydecanoyl-CoA <-> trans-Dec-2-enoyl-CoA + Water  (cytosol)
   Genes: WP_002015250.1 or WP_002064880.1 or WP_002033079.1 or WP_002015489.1 or BCERE0026_RS21170 or WP_002138524.1 or WP_002064005.1
   MetaNetX MNXR1868

89. 3-hydroxyacyl-CoA dehydrogenase (3-oxododecanoyl-CoA) (HACD5), EC 1.1.1.35
   3-Oxododecanoyl-CoA + proton + Nicotinamide adenine dinucleotide - reduced <-> (S)-3-Hydroxydodecanoyl-CoA + Nicotinamide adenine dinucleotide  (cytosol)
   Genes: (BCERE0026_RS23395 and (BCERE0026_RS23395 or WP_002067994.1)) or (WP_002067994.1 or BCERE0026_RS23395)
   MetaNetX MNXR2904

90. 3-hydroxyacyl-CoA dehydratase (3-hydroxydodecanoyl-CoA) (ECOAH5), EC 4.2.1.17
   (S)-3-Hydroxydodecanoyl-CoA <-> trans-Dodec-2-enoyl-CoA + Water  (cytosol)
   Genes: BCERE0026_RS21170 or WP_002015489.1 or WP_002033079.1 or WP_002138524.1 or WP_002064005.1 or WP_002064880.1 or WP_002015250.1
   MetaNetX MNXR1869

91. 3-hydroxyacyl-CoA dehydrogenase (3-oxotetradecanoyl-CoA) (HACD6), EC 1.1.1.35
   3-Oxotetradecanoyl-CoA + proton + Nicotinamide adenine dinucleotide - reduced <-> (S)-3-Hydroxytetradecanoyl-CoA + Nicotinamide adenine dinucleotide  (cytosol)
   Genes: ((WP_002067994.1 or BCERE0026_RS23395) and BCERE0026_RS23395) or (WP_002067994.1 or BCERE0026_RS23395)
   MetaNetX MNXR2905

92. 3-hydroxyacyl-CoA dehydratase (3-hydroxytetradecanoyl-CoA) (ECOAH6), EC 4.2.1.17
   (S)-3-Hydroxytetradecanoyl-CoA <-> Water + trans-Tetradec-2-enoyl-CoA  (cytosol)
   Genes: WP_002015250.1 or WP_002064880.1 or BCERE0026_RS21170 or WP_002015489.1 or WP_002033079.1 or WP_002064005.1 or WP_002138524.1
   MetaNetX MNXR1870

93. 3-hydroxyacyl-CoA dehydrogenase (3-oxohexadecanoyl-CoA) (HACD7), EC 1.1.1.35
   3-oxopalmitoyl-CoA(4-) + proton + Nicotinamide adenine dinucleotide - reduced <-> (S)-3-Hydroxyhexadecanoyl-CoA + Nicotinamide adenine dinucleotide  (cytosol)
   Genes: (BCERE0026_RS23395 and (WP_002067994.1 or BCERE0026_RS23395)) or (WP_002067994.1 or BCERE0026_RS23395)
   MetaNetX MNXR2906

94. 3-hydroxyacyl-CoA dehydratase (3-hydroxyhexadecanoyl-CoA) (ECOAH7), EC 4.2.1.17
   (S)-3-Hydroxyhexadecanoyl-CoA <-> Water + trans-Hexadec-2-enoyl-CoA  (cytosol)
   Genes: WP_002015250.1 or WP_002064880.1 or WP_002015489.1 or BCERE0026_RS21170 or WP_002033079.1 or WP_002064005.1 or WP_002138524.1
   MetaNetX MNXR1871

95. 3-hydroxyadipyl-CoA dehydrogenase (NADH) (HADPCOADH3), EC 1.1.1.35
   (3S)-3-Hydroxyadipyl-CoA + Nicotinamide adenine dinucleotide -> proton + Nicotinamide adenine dinucleotide - reduced + 3-Oxoadipyl-CoA  (cytosol)
   Genes: (BCERE0026_RS23395 and (WP_002067994.1 or BCERE0026_RS23395)) or (BCERE0026_RS23395 or WP_002067994.1)
   MetaNetX MNXR60328

96. beta-ketoacyl-ACP synthase (KAS14), EC 2.3.1.41
   Acetyl-ACP + proton + Malonyl-[acyl-carrier protein] -> acyl carrier protein + Acetoacetyl-ACP + Carbon dioxide  (cytosol)
   Genes: (BCERE0026_RS08765 or BCERE0026_RS05350) and BCERE0026_RS05355
   MetaNetX MNXR83172

97. 3-oxoacyl-[acyl-carrier-protein] reductase (n-C4:0) (3OAR40), EC 1.1.1.100
   Acetoacetyl-ACP + proton + Nicotinamide adenine dinucleotide phosphate - reduced <-> (3R)-3-Hydroxyacyl-[acyl-carrier protein] + Nicotinamide adenine dinucleotide phosphate  (cytosol)
   Genes: BCERE0026_RS00825 or BCERE0026_RS11400 or BCERE0026_RS17460 or BCERE0026_RS15820 or BCERE0026_RS18655 or BCERE0026_RS11745 or BCERE0026_RS21760 or BCERE0026_RS10550 or BCERE0026_RS08930
   MetaNetX MNXR74285

98. 3-hydroxyacyl-[acyl-carrier-protein] dehydratase (n-C4:0) (3HAD40), EC 4.2.1.59
   (3R)-3-Hydroxyacyl-[acyl-carrier protein] -> But-2-enoyl-[acyl-carrier protein] + Water  (cytosol)
   MetaNetX MNXR71008

99. enoyl-[acyl-carrier-protein] reductase (NADH) (n-C4:0) (EAR40x), EC 1.3.1.9
   But-2-enoyl-[acyl-carrier protein] + proton + Nicotinamide adenine dinucleotide - reduced -> Butyryl-ACP (n-C4:0ACP) + Nicotinamide adenine dinucleotide  (cytosol)
   Genes: BCERE0026_RS05560

100. 3-oxoacyl-[acyl-carrier-protein] synthase (n-C6:0) (3OAS60), EC 2.3.1.41
   Butyryl-ACP (n-C4:0ACP) + proton + Malonyl-[acyl-carrier protein] -> 3-Oxohexanoyl-[acyl-carrier protein] + acyl carrier protein + Carbon dioxide  (cytosol)
   Genes: (BCERE0026_RS05350 or BCERE0026_RS08765) and BCERE0026_RS05355
   MetaNetX MNXR81385

101. 3-oxoacyl-[acyl-carrier-protein] reductase (n-C6:0) (3OAR60), EC 1.1.1.100
   3-Oxohexanoyl-[acyl-carrier protein] + proton + Nicotinamide adenine dinucleotide phosphate - reduced <-> (R)-3-Hydroxyhexanoyl-[acyl-carrier protein] + Nicotinamide adenine dinucleotide phosphate  (cytosol)
   Genes: BCERE0026_RS17460 or BCERE0026_RS11400 or BCERE0026_RS00825 or BCERE0026_RS10550 or BCERE0026_RS08930 or BCERE0026_RS15820 or BCERE0026_RS21760 or BCERE0026_RS18655 or BCERE0026_RS11745
   MetaNetX MNXR68190

102. 3-hydroxyacyl-[acyl-carrier-protein] dehydratase (n-C6:0) (3HAD60), EC 4.2.1.59
   (R)-3-Hydroxyhexanoyl-[acyl-carrier protein] -> Water + trans-Hex-2-enoyl-[acyl-carrier protein]  (cytosol)
   MetaNetX MNXR68177

103. enoyl-[acyl-carrier-protein] reductase (NADH) (n-C6:0) (EAR60x), EC 1.3.1.9
   proton + Nicotinamide adenine dinucleotide - reduced + trans-Hex-2-enoyl-[acyl-carrier protein] -> Hexanoyl-ACP (n-C6:0ACP) + Nicotinamide adenine dinucleotide  (cytosol)
   Genes: BCERE0026_RS05560
   MetaNetX MNXR68780

104. 3-oxoacyl-[acyl-carrier-protein] synthase (n-C8:0) (3OAS80), EC 2.3.1.41
   proton + Hexanoyl-ACP (n-C6:0ACP) + Malonyl-[acyl-carrier protein] -> 3-Oxooctanoyl-[acyl-carrier protein] + acyl carrier protein + Carbon dioxide  (cytosol)
   Genes: (BCERE0026_RS08765 or BCERE0026_RS05350) and BCERE0026_RS05355
   MetaNetX MNXR81386

105. 3-oxoacyl-[acyl-carrier-protein] reductase (n-C8:0) (3OAR80), EC 1.1.1.100
   3-Oxooctanoyl-[acyl-carrier protein] + proton + Nicotinamide adenine dinucleotide phosphate - reduced <-> (R)-3-Hydroxyoctanoyl-[acyl-carrier protein] + Nicotinamide adenine dinucleotide phosphate  (cytosol)
   Genes: BCERE0026_RS08930 or BCERE0026_RS10550 or BCERE0026_RS21760 or BCERE0026_RS11745 or BCERE0026_RS18655 or BCERE0026_RS15820 or BCERE0026_RS17460 or BCERE0026_RS00825 or BCERE0026_RS11400
   MetaNetX MNXR68191

106. 3-hydroxyacyl-[acyl-carrier-protein] dehydratase (n-C8:0) (3HAD80), EC 4.2.1.59
   (R)-3-Hydroxyoctanoyl-[acyl-carrier protein] -> Water + trans-Oct-2-enoyl-[acyl-carrier protein]  (cytosol)
   MetaNetX MNXR68178

107. enoyl-[acyl-carrier-protein] reductase (NADH) (n-C8:0) (EAR80x), EC 1.3.1.9
   proton + Nicotinamide adenine dinucleotide - reduced + trans-Oct-2-enoyl-[acyl-carrier protein] -> Nicotinamide adenine dinucleotide + Octanoyl-ACP (n-C8:0ACP)  (cytosol)
   Genes: BCERE0026_RS05560
   MetaNetX MNXR68782

108. 3-oxoacyl-[acyl-carrier-protein] synthase (n-C10:0) (3OAS100), EC 2.3.1.41
   proton + Malonyl-[acyl-carrier protein] + Octanoyl-ACP (n-C8:0ACP) -> 3-Oxodecanoyl-[acyl-carrier protein] + acyl carrier protein + Carbon dioxide  (cytosol)
   Genes: BCERE0026_RS05355 and (BCERE0026_RS08765 or BCERE0026_RS05350)
   MetaNetX MNXR81380

109. 3-oxoacyl-[acyl-carrier-protein] reductase (n-C10:0) (3OAR100), EC 1.1.1.100
   3-Oxodecanoyl-[acyl-carrier protein] + proton + Nicotinamide adenine dinucleotide phosphate - reduced <-> (R)-3-Hydroxydecanoyl-[acyl-carrier protein] + Nicotinamide adenine dinucleotide phosphate  (cytosol)
   Genes: BCERE0026_RS08930 or BCERE0026_RS10550 or BCERE0026_RS21760 or BCERE0026_RS18655 or BCERE0026_RS11745 or BCERE0026_RS15820 or BCERE0026_RS17460 or BCERE0026_RS00825 or BCERE0026_RS11400
   MetaNetX MNXR68183

110. 3-hydroxyacyl-[acyl-carrier-protein] dehydratase (n-C10:0) (3HAD100), EC 4.2.1.59
   (R)-3-Hydroxydecanoyl-[acyl-carrier protein] -> Water + trans-Dec-2-enoyl-[acyl-carrier protein]  (cytosol)
   MetaNetX MNXR68167

111. enoyl-[acyl-carrier-protein] reductase (NADH) (n-C10:0) (EAR100x), EC 1.3.1.9
   proton + Nicotinamide adenine dinucleotide - reduced + trans-Dec-2-enoyl-[acyl-carrier protein] -> Decanoyl-ACP (n-C10:0ACP) + Nicotinamide adenine dinucleotide  (cytosol)
   Genes: BCERE0026_RS05560
   MetaNetX MNXR68768

112. 3-oxoacyl-[acyl-carrier-protein] synthase (n-C12:0) (3OAS120), EC 2.3.1.41
   Decanoyl-ACP (n-C10:0ACP) + proton + Malonyl-[acyl-carrier protein] -> 3-Oxododecanoyl-[acyl-carrier protein] + acyl carrier protein + Carbon dioxide  (cytosol)
   Genes: (BCERE0026_RS08765 or BCERE0026_RS05350) and BCERE0026_RS05355
   MetaNetX MNXR81381

113. 3-oxoacyl-[acyl-carrier-protein] reductase (n-C12:0) (3OAR120), EC 1.1.1.100
   3-Oxododecanoyl-[acyl-carrier protein] + proton + Nicotinamide adenine dinucleotide phosphate - reduced <-> (R)-3-Hydroxydodecanoyl-[acyl-carrier protein] + Nicotinamide adenine dinucleotide phosphate  (cytosol)
   Genes: BCERE0026_RS00825 or BCERE0026_RS11400 or BCERE0026_RS17460 or BCERE0026_RS15820 or BCERE0026_RS18655 or BCERE0026_RS11745 or BCERE0026_RS21760 or BCERE0026_RS10550 or BCERE0026_RS08930
   MetaNetX MNXR68184

114. 3-hydroxyacyl-[acyl-carrier-protein] dehydratase (n-C12:0) (3HAD120), EC 4.2.1.59
   (R)-3-Hydroxydodecanoyl-[acyl-carrier protein] -> Water + trans-Dodec-2-enoyl-[acyl-carrier protein]  (cytosol)
   MetaNetX MNXR68168

115. enoyl-[acyl-carrier-protein] reductase (NADH) (n-C12:0) (EAR120x), EC 1.3.1.9
   proton + Nicotinamide adenine dinucleotide - reduced + trans-Dodec-2-enoyl-[acyl-carrier protein] -> Dodecanoyl-ACP (n-C12:0ACP) + Nicotinamide adenine dinucleotide  (cytosol)
   Genes: BCERE0026_RS05560
   MetaNetX MNXR68770

116. 3-oxoacyl-[acyl-carrier-protein] synthase (n-C14:0) (3OAS140), EC 2.3.1.41
   Dodecanoyl-ACP (n-C12:0ACP) + proton + Malonyl-[acyl-carrier protein] -> 3-Oxotetradecanoyl-[acyl-carrier protein] + acyl carrier protein + Carbon dioxide  (cytosol)
   Genes: BCERE0026_RS05355 and (BCERE0026_RS08765 or BCERE0026_RS05350)
   MetaNetX MNXR81382

117. 3-oxoacyl-[acyl-carrier-protein] reductase (n-C14:0) (3OAR140), EC 1.1.1.100
   3-Oxotetradecanoyl-[acyl-carrier protein] + proton + Nicotinamide adenine dinucleotide phosphate - reduced <-> (R)-3-Hydroxytetradecanoyl-[acyl-carrier protein] + Nicotinamide adenine dinucleotide phosphate  (cytosol)
   Genes: BCERE0026_RS15820 or BCERE0026_RS18655 or BCERE0026_RS11745 or BCERE0026_RS21760 or BCERE0026_RS10550 or BCERE0026_RS08930 or BCERE0026_RS00825 or BCERE0026_RS11400 or BCERE0026_RS17460
   MetaNetX MNXR68185

118. 3-hydroxyacyl-[acyl-carrier-protein] dehydratase (n-C14:0) (3HAD140), EC 4.2.1.59
   (R)-3-Hydroxytetradecanoyl-[acyl-carrier protein] -> Water + trans-Tetradec-2-enoyl-[acyl-carrier protein]  (cytosol)
   MetaNetX MNXR68170

119. enoyl-[acyl-carrier-protein] reductase (NADH) (n-C14:0) (EAR140x), EC 1.3.1.9
   proton + Nicotinamide adenine dinucleotide - reduced + trans-Tetradec-2-enoyl-[acyl-carrier protein] -> Myristoyl-ACP (n-C14:0ACP) + Nicotinamide adenine dinucleotide  (cytosol)
   Genes: BCERE0026_RS05560
   MetaNetX MNXR68773

120. 3-oxoacyl-[acyl-carrier-protein] synthase (n-C16:0) (3OAS160), EC 2.3.1.41
   proton + Malonyl-[acyl-carrier protein] + Myristoyl-ACP (n-C14:0ACP) -> 3-Oxohexadecanoyl-[acyl-carrier protein] + acyl carrier protein + Carbon dioxide  (cytosol)
   Genes: BCERE0026_RS05355 and (BCERE0026_RS05350 or BCERE0026_RS08765)
   MetaNetX MNXR81383

121. 3-oxoacyl-[acyl-carrier-protein] reductase (n-C16:0) (3OAR160), EC 1.1.1.100
   3-Oxohexadecanoyl-[acyl-carrier protein] + proton + Nicotinamide adenine dinucleotide phosphate - reduced <-> R-3-hydroxypalmitoyl-[acyl-carrier protein] + Nicotinamide adenine dinucleotide phosphate  (cytosol)
   Genes: BCERE0026_RS10550 or BCERE0026_RS08930 or BCERE0026_RS15820 or BCERE0026_RS18655 or BCERE0026_RS11745 or BCERE0026_RS21760 or BCERE0026_RS17460 or BCERE0026_RS11400 or BCERE0026_RS00825
   MetaNetX MNXR68186

122. 3-hydroxyacyl-[acyl-carrier-protein] dehydratase (n-C16:0) (3HAD160), EC 4.2.1.59
   R-3-hydroxypalmitoyl-[acyl-carrier protein] -> Water + trans-Hexadec-2-enoyl-[acyl-carrier protein]  (cytosol)
   MetaNetX MNXR68172

123. enoyl-[acyl-carrier-protein] reductase (NADH) (n-C16:0) (EAR160x), EC 1.3.1.9
   proton + Nicotinamide adenine dinucleotide - reduced + trans-Hexadec-2-enoyl-[acyl-carrier protein] -> Nicotinamide adenine dinucleotide + Palmitoyl-ACP (n-C16:0ACP)  (cytosol)
   Genes: BCERE0026_RS05560
   MetaNetX MNXR74372

124. 3-oxoacyl-[acyl-carrier-protein] synthase (n-C18:0) (3OAS180), EC 2.3.1.41
   proton + Malonyl-[acyl-carrier protein] + Palmitoyl-ACP (n-C16:0ACP) -> 3-Oxooctadecanoyl-[acyl-carrier protein] + acyl carrier protein + Carbon dioxide  (cytosol)
   Genes: BCERE0026_RS05355 and (BCERE0026_RS05350 or BCERE0026_RS08765)
   MetaNetX MNXR79893

125. 3-oxoacyl-[acyl-carrier-protein] reductase (n-C18:0) (3OAR180), EC 1.1.1.100
   3-Oxooctadecanoyl-[acyl-carrier protein] + proton + Nicotinamide adenine dinucleotide phosphate - reduced <-> (R)-3-Hydroxyoctadecanoyl-[acyl-carrier protein] + Nicotinamide adenine dinucleotide phosphate  (cytosol)
   Genes: BCERE0026_RS11745 or BCERE0026_RS18655 or BCERE0026_RS21760 or BCERE0026_RS15820 or BCERE0026_RS08930 or BCERE0026_RS10550 or BCERE0026_RS11400 or BCERE0026_RS00825 or BCERE0026_RS17460
   MetaNetX MNXR27735

126. 3-hydroxyacyl-[acyl-carrier-protein] dehydratase (n-C18:0) (3HAD180), EC 4.2.1.59
   (R)-3-Hydroxyoctadecanoyl-[acyl-carrier protein] -> Water + trans-octadec-2-enoyl-[acyl-carrier protein]  (cytosol)
   MetaNetX MNXR27736

127. enoyl-[acyl-carrier-protein] reductase (NADH) (n-C18:0) (EAR180x), EC 1.3.1.9
   proton + Nicotinamide adenine dinucleotide - reduced + trans-octadec-2-enoyl-[acyl-carrier protein] -> Nicotinamide adenine dinucleotide + Octadecanoyl-ACP (n-C18:0ACP)  (cytosol)
   Genes: BCERE0026_RS05560
   MetaNetX MNXR27738